Pathway: Metabolic pathways - Aotus nancymaae (Ma's night monkey) (part 11 of 14)
KEGG pathway anan01100
Organism: Aotus nancymaae (Ma's night monkey) (Eukaryotes > Animals > Mammals > Primates)
Genes are placed on KEGG's reference pathway by orthology. The organism may not use every step.

Further reactions:
* 1-Acylglycerol <=> 1,2-Diacyl-sn-glycerol. Acyl-CoA + 1-Acylglycerol <=> CoA + 1,2-Diacyl-sn-glycerol (R03755, EC 2.3.1.22). Catalysed by 2-acylglycerol O-acyltransferase 3: MOGAT3; 2-acylglycerol O-acyltransferase 2: MOGAT2 (105729057); 2-acylglycerol O-acyltransferase 1: MOGAT1 (105712689).
* 1-Acylglycerol <=> 1,2-Diacyl-sn-glycerol. 2,3-Dehydroacyl-CoA + 1-Acylglycerol <=> CoA + 1,2-Diacyl-sn-glycerol (R03756, EC 2.3.1.22). Catalysed by 2-acylglycerol O-acyltransferase 3: MOGAT3; 2-acylglycerol O-acyltransferase 2: MOGAT2; 2-acylglycerol O-acyltransferase 1: MOGAT1.
* Lactosylceramide <=> Globotriaosylceramide. H2O + Globotriaosylceramide <=> D-Galactose + Lactosylceramide (R05961, EC 3.2.1.22). Catalysed by alpha-galactosidase: GLA.
* Globotriaosylceramide <=> Globoside. H2O + Globoside <=> N-Acetyl-D-galactosamine + Globotriaosylceramide (R05963, EC 3.2.1.52). Catalysed by hexosaminidase: CELF6, HEXB.
* Globoside <=> Galactosylgloboside. UDP-D-galactose + Globoside <=> UDP + Galactosylgloboside (R05964, EC 2.4.1.-). Catalysed by beta-1,3-galactosyltransferase 5: B3GALT5.
* Galactosylgloboside <=> Monosialylgalactosylgloboside. CMP-N-acetylneuraminate + Galactosylgloboside <=> CMP + Monosialylgalactosylgloboside (R05967, EC 2.4.3.2). Catalysed by beta-galactoside alpha-2,3-sialyltransferase (sialyltransferase 4A): ST3GAL1; beta-galactoside alpha-2,3-sialyltransferase (sialyltransferase 4B): ST3GAL2.
* Monosialylgalactosylgloboside <=> V3(NeuAc)2-Gb5Cer. Monosialylgalactosylgloboside + CMP-N-acetylneuraminate <=> V3(NeuAc)2-Gb5Cer + CMP (R13175, EC 2.4.3.8). Catalysed by alpha-N-acetylneuraminate alpha-2,8-sialyltransferase (sialyltransferase 8A): ST8SIA1.
* Globoside <=> IV4-alpha-Gal-Gb4Cer. UDP-D-galactose + Globoside <=> UDP + IV4-alpha-Gal-Gb4Cer (R11376, EC 2.4.1.228). Catalysed by lactosylceramide 4-alpha-galactosyltransferase: A4GALT.
* IV4-alpha-Gal-Gb4Cer <=> NORint. UDP-N-acetyl-D-galactosamine + IV4-alpha-Gal-Gb4Cer <=> UDP + NORint (R11379, EC 2.4.1.79). Catalysed by galactosylgalactosylglucosylceramide beta-D-acetylgalactosaminyltransferase: B3GALNT1.
* NORint <=> NOR2 antigen. UDP-D-galactose + NORint <=> UDP + NOR2 antigen (R11377, EC 2.4.1.228). Catalysed by lactosylceramide 4-alpha-galactosyltransferase: A4GALT.
* Lactosylceramide <=> iGb3-Cer. UDP-D-galactose + Lactosylceramide <=> UDP + iGb3-Cer (R11320, EC 2.4.1.87). Catalysed by alpha-1,3-galactosyltransferase 2: A3GALT2 (105708780).
* GM3 <=> GM2. UDP-N-acetyl-D-galactosamine + GM3 <=> UDP + GM2 (R05939, EC 2.4.1.92). Catalysed by (N-Acetylneuraminyl)-galactosylglucosylceramide N-acetylgalactosaminyltransferase: B4GALNT1 (105729103).
* GM2 <=> GM1. UDP-D-galactose + GM2 <=> UDP + GM1 (R05941, EC 2.4.1.62). Catalysed by ganglioside galactosyltransferase: B3GALT4 (105723570).
* GM1 <=> GD1a. CMP-N-acetylneuraminate + GM1 <=> CMP + GD1a (R05942, EC 2.4.3.2). Catalysed by beta-galactoside alpha-2,3-sialyltransferase (sialyltransferase 4A): ST3GAL1; beta-galactoside alpha-2,3-sialyltransferase (sialyltransferase 4B): ST3GAL2.
* GD1a <=> GT1a. CMP-N-acetylneuraminate + GD1a <=> CMP + GT1a (R05943, EC 2.4.3.-). Catalysed by alpha-N-acetyl-neuraminate alpha-2,8-sialyltransferase (sialyltransferase 8E): ST8SIA5.
* GM2 <=> GM1. GM1 + H2O <=> GM2 + D-Galactose (R06010, EC 3.2.1.23). Catalysed by beta-galactosidase: GLB1.
* GM3 <=> GM2. GM2 + H2O <=> GM3 + N-Acetyl-D-galactosamine (R06004, EC 3.2.1.52). Catalysed by hexosaminidase: CELF6, HEXB.
* GD3 <=> GD2. UDP-N-acetyl-D-galactosamine + GD3 <=> UDP + GD2 (R05946, EC 2.4.1.92). Catalysed by (N-Acetylneuraminyl)-galactosylglucosylceramide N-acetylgalactosaminyltransferase: B4GALNT1.
* GD2 <=> GD1b. UDP-D-galactose + GD2 <=> UDP + GD1b (R05948, EC 2.4.1.62). Catalysed by ganglioside galactosyltransferase: B3GALT4.
* GD1b <=> GT1b. CMP-N-acetylneuraminate + GD1b <=> CMP + GT1b (R05949, EC 2.4.3.2). Catalysed by beta-galactoside alpha-2,3-sialyltransferase (sialyltransferase 4A): ST3GAL1; beta-galactoside alpha-2,3-sialyltransferase (sialyltransferase 4B): ST3GAL2.
* GT1b <=> GQ1b. CMP-N-acetylneuraminate + GT1b <=> CMP + GQ1b (R05950, EC 2.4.99.-). Catalysed by alpha-N-acetyl-neuraminate alpha-2,8-sialyltransferase (sialyltransferase 8E): ST8SIA5.
* GT3 <=> GT2. UDP-N-acetyl-D-galactosamine + GT3 <=> UDP + GT2 (R05952, EC 2.4.1.92). Catalysed by (N-Acetylneuraminyl)-galactosylglucosylceramide N-acetylgalactosaminyltransferase: B4GALNT1.
* GT2 <=> GT1c. UDP-D-galactose + GT2 <=> UDP + GT1c (R05953, EC 2.4.1.62). Catalysed by ganglioside galactosyltransferase: B3GALT4.
* Choline phosphate <=> Choline. Choline phosphate + H2O <=> Choline + Orthophosphate (R06871, EC 3.1.3.75). Catalysed by phosphoethanolamine/phosphocholine phosphatase: 105710177, PHOSPHO1 (105716950).
* Phosphatidylethanolamine <=> Phosphatidate. Phosphatidylethanolamine + H2O <=> Ethanolamine + Phosphatidate (R02051, EC 3.1.4.4). Catalysed by phospholipase D1/2: PLD2, PLD1; phospholipase D3/4: PLD3, PLD4.
* Phosphatidylethanolamine <=> Phosphatidylserine. Phosphatidylethanolamine + L-Serine <=> Phosphatidylserine + Ethanolamine (R07376, EC 2.7.8.29). Catalysed by phosphatidylserine synthase 2: PTDSS2 (105719799).
* CDP-diacylglycerol <=> Phosphatidylglycerophosphate. CDP-diacylglycerol + sn-Glycerol 3-phosphate <=> CMP + Phosphatidylglycerophosphate (R01801, EC 2.7.8.5). Catalysed by CDP-diacylglycerol---glycerol-3-phosphate 3-phosphatidyltransferase: PGS1 (105718064).
* CDP-diacylglycerol + Phosphatidylglycerol <=> Cardiolipin. Phosphatidylglycerol + CDP-diacylglycerol <=> Cardiolipin + CMP (R02030, EC 2.7.8.41). Catalysed by cardiolipin synthase (CMP-forming): CRLS1 (105719360).
* D-Glucose 6-phosphate <=> D-Glucose. ATP + D-Glucose <=> ADP + D-Glucose 6-phosphate (R00299, EC 2.7.1.1, 2.7.1.2). Catalysed by hexokinase: HK3, HK1, HKDC1, HK2; glucokinase: GCK.
* D-Glucose 6-phosphate <=> D-Glucose. D-Glucose 6-phosphate + H2O <=> D-Glucose + Orthophosphate (R00303, EC 3.1.3.9). Catalysed by glucose-6-phosphatase: G6PC2, G6PC3, G6PC1.
* D-Glucose 6-phosphate <=> D-Fructose 6-phosphate (R00771, EC 5.3.1.9). Catalysed by glucose-6-phosphate isomerase: GPI.
* D-Glucose 6-phosphate <=> 1D-myo-Inositol 3-phosphate (R07324, EC 5.5.1.4). Catalysed by myo-inositol-1-phosphate synthase: ISYNA1 (105711011).
* D-Ornithine <=> 5-Amino-2-oxopentanoic acid. D-Ornithine + H2O + Oxygen <=> 5-Amino-2-oxopentanoic acid + Ammonia + Hydrogen peroxide (R02457, EC 1.4.3.3). Catalysed by D-amino-acid oxidase: DAO.
* Lactosylceramide <=> Glucosylceramide. Lactosylceramide + H2O <=> Glucosylceramide + D-Galactose (R03355, EC 3.2.1.23). Catalysed by beta-galactosidase: GLB1.
* Lactosylceramide <=> GA2. UDP-N-acetyl-D-galactosamine + Lactosylceramide <=> UDP + GA2 (R05938, EC 2.4.1.92). Catalysed by (N-Acetylneuraminyl)-galactosylglucosylceramide N-acetylgalactosaminyltransferase: B4GALNT1.
* GA2 <=> Asialo-GM1. UDP-D-galactose + GA2 <=> UDP + Asialo-GM1 (R05956, EC 2.4.1.62). Catalysed by ganglioside galactosyltransferase: B3GALT4.
* Asialo-GM1 <=> GM1b. CMP-N-acetylneuraminate + Asialo-GM1 <=> CMP + GM1b (R05957, EC 2.4.3.2). Catalysed by beta-galactoside alpha-2,3-sialyltransferase (sialyltransferase 4A): ST3GAL1; beta-galactoside alpha-2,3-sialyltransferase (sialyltransferase 4B): ST3GAL2.
* GM1b <=> GD1c. CMP-N-acetylneuraminate + GM1b <=> CMP + GD1c (R05958). Catalysed by alpha-N-acetyl-neuraminate alpha-2,8-sialyltransferase (sialyltransferase 8E): ST8SIA5.
* Lactosylceramide <=> Lactosylceramide sulfate. 3'-Phosphoadenylyl sulfate + Lactosylceramide <=> Adenosine 3',5'-bisphosphate + Lactosylceramide sulfate (R12960, EC 2.8.2.11). Catalysed by galactosylceramide sulfotransferase: GAL3ST1.
* Lactosylceramide sulfate <=> Gangliotriaosylceramide-II3 sulfate. UDP-N-acetyl-D-galactosamine + Lactosylceramide sulfate <=> UDP + Gangliotriaosylceramide-II3 sulfate (R12962, EC 2.4.1.92). Catalysed by (N-Acetylneuraminyl)-galactosylglucosylceramide N-acetylgalactosaminyltransferase: B4GALNT1.
* Lactosylceramide sulfate <=> Gangliotriaosylceramide-II3 sulfate. Gangliotriaosylceramide-II3 sulfate + H2O <=> Lactosylceramide sulfate + N-Acetyl-D-galactosamine (R12963, EC 3.2.1.52). Catalysed by hexosaminidase: CELF6, HEXB.
* Lactosylceramide <=> Lactosylceramide sulfate. Lactosylceramide sulfate + H2O <=> Lactosylceramide + Sulfate (R12961, EC 3.1.6.8). Catalysed by arylsulfatase A: ARSA.
* Glutathione <=> Cys-Gly. Glutathione + H2O <=> Cys-Gly + L-Glutamate (R00494, EC 3.4.19.13). Catalysed by gamma-glutamyltranspeptidase / glutathione hydrolase: GGT6 (105714465), GGT7 (105719200); gamma-glutamyltranspeptidase / glutathione hydrolase / leukotriene-C4 hydrolase: GGT5 (105718459), GGT1 (105718460).
* Cys-Gly <=> Glycine + L-Cysteine. Cys-Gly + H2O <=> L-Cysteine + Glycine (R00899, EC 3.4.11.1, 3.4.11.2). Catalysed by aminopeptidase N: ANPEP (105724956); cytosol aminopeptidase: LAP3 (105730916).
* Glutathione <=> (5-L-Glutamyl)-L-amino acid. Glutathione + L-Amino acid <=> Cys-Gly + (5-L-Glutamyl)-L-amino acid (R01262, EC 2.3.2.2). Catalysed by gamma-glutamyltranspeptidase / glutathione hydrolase: GGT6, GGT7; gamma-glutamyltranspeptidase / glutathione hydrolase / leukotriene-C4 hydrolase: GGT5, GGT1.
* (5-L-Glutamyl)-L-amino acid <=> 5-Oxoproline. (5-L-Glutamyl)-L-amino acid <=> 5-Oxoproline + L-Amino acid (R03749, EC 4.3.2.9). Catalysed by gamma-glutamylcyclotransferase: GGCT.
* Glutathione <=> R-S-Glutathione. RX + Glutathione <=> Halide + R-S-Glutathione (R03522, EC 2.5.1.18). Catalysed by glutathione S-transferase: GSTO2 (105708220), GSTO1 (105708221), 105709607, 105709611, 105709614, MGST2 (105710732), 105713459, 105714296, 105718435, 105718453, 105718455, 105721421, 105727904, 105727905, GSTM3 (105727907), MGST3 (105728500), 110567126, 110568499; prostaglandin-H2 D-isomerase / glutathione transferase: HPGDS (105707050); glutathione S-transferase kappa 1: GSTK1 (105713748); glutathione S-transferase P: 105704721, GSTP1 (105717624), 135276350; glutathione transferase: LANCL1 (105712670).
* R-S-Glutathione <=> R-S-Cysteinylglycine. R-S-Glutathione + H2O <=> R-S-Cysteinylglycine + L-Glutamate (R03916, EC 2.3.2.2). Catalysed by gamma-glutamyltranspeptidase / glutathione hydrolase: GGT6, GGT7; gamma-glutamyltranspeptidase / glutathione hydrolase / leukotriene-C4 hydrolase: GGT5, GGT1.
* R-S-Cysteinylglycine <=> S-Substituted L-cysteine. R-S-Cysteinylglycine + H2O <=> S-Substituted L-cysteine + Glycine (R04951, EC 3.4.11.1, 3.4.11.2). Catalysed by aminopeptidase N: ANPEP; cytosol aminopeptidase: LAP3.
* Glutathione disulfide <=> Glutathione. 2 Glutathione + NADP+ <=> Glutathione disulfide + NADPH + H+ (R00115, EC 1.8.1.7). Catalysed by glutathione reductase (NADPH): GSR (105728420).
* Glutathione <=> 5-Oxoproline + Cys-Gly. Glutathione <=> Cys-Gly + 5-Oxoproline (R11861, EC 4.3.2.7). Catalysed by glutathione-specific gamma-glutamylcyclotransferase: CHAC1 (105724118), CHAC2 (105734396).
* Glutathione disulfide <=> Glutathione. Hydrogen peroxide + 2 Glutathione <=> Glutathione disulfide + 2 H2O (R00274, EC 1.11.1.9). Catalysed by glutathione peroxidase: GPX7 (105705152), 105711436, GPX3 (105714085), GPX8 (105720666), GPX2 (105725173), GPX5 (105726374), GPX6 (105726375), GPX1 (105730287).
* Glutathione disulfide <=> Glutathione. Insulin + 2 Glutathione <=> Reduced insulin + Glutathione disulfide (R02824, EC 1.8.4.2). Catalysed by protein-disulfide reductase (glutathione): TXNDC12 (105705076).
* Glutathione disulfide <=> Glutathione. Lipid hydroperoxide + 2 Glutathione <=> Lipid + Glutathione disulfide + 2 H2O (R03167, EC 1.11.1.12). Catalysed by phospholipid-hydroperoxide glutathione peroxidase: GPX4 (105705965).
* Glutathione disulfide <=> Glutathione. Protein dithiol + Glutathione disulfide <=> Protein disulfide + 2 Glutathione (R03915, EC 1.8.4.2). Catalysed by protein-disulfide reductase (glutathione): TXNDC12.
* Lc4Cer <=> 3'-isoLM1. CMP-N-acetylneuraminate + Lc4Cer <=> CMP + 3'-isoLM1 (R06153, EC 2.4.3.6). Catalysed by N-acetyllactosaminide alpha-2,3-sialyltransferase (sialyltransferase 6): ST3GAL3 (105705024); beta-galactoside alpha-2,3-sialyltransferase (sialyltransferase 4C): ST3GAL4 (105729423).
* Lc4Cer <=> IV2Fuc-Lc4Cer. GDP-L-fucose + Lc4Cer <=> GDP + IV2Fuc-Lc4Cer (R06156, EC 2.4.1.69). Catalysed by galactoside 2-L-fucosyltransferase 1/2: FUT2 (105722597), FUT1 (105724316).
* IV2Fuc-Lc4Cer <=> Type IB glycolipid. UDP-D-galactose + IV2Fuc-Lc4Cer <=> UDP + Type IB glycolipid (R06168, EC 2.4.1.37). Catalysed by histo-blood group ABO system transferase: 105711513, ABO (135268125).
* Lc4Cer <=> (Gal)3 (Glc)1 (GlcNAc)1 (Cer)1. UDP-D-galactose + Lc4Cer <=> UDP + G00038 (R06169, EC 2.4.1.87). Catalysed by N-acetyllactosaminide 3-alpha-galactosyltransferase: GGTA1 (105721240).
* (Gal)3 (Glc)1 (GlcNAc)1 (Cer)1 <=> Type IB glycolipid. GDP-L-fucose + G00038 <=> GDP + Type IB glycolipid (R06170, EC 2.4.1.69). Catalysed by galactoside 2-L-fucosyltransferase 1/2: FUT2, FUT1.
* Paragloboside <=> nLc5Cer. UDP-N-acetyl-D-glucosamine + Paragloboside <=> UDP + nLc5Cer (R05975, EC 2.4.1.149). Catalysed by N-acetyllactosaminide beta-1,3-N-acetylglucosaminyltransferase: 105734048, B3GNT2 (105734434).
* nLc5Cer <=> nLc6Cer. UDP-D-galactose + nLc5Cer <=> UDP + nLc6Cer (R06033, EC 2.4.1.-). Catalysed by beta-1,4-galactosyltransferase 1: B4GALT1; beta-1,4-galactosyltransferase 3: B4GALT3; beta-1,4-galactosyltransferase 4: B4GALT4.
* Paragloboside <=> IV3Gala-nLc4-Cer. UDP-D-galactose + Paragloboside <=> UDP + IV3Gala-nLc4-Cer (R05978, EC 2.4.1.87). Catalysed by N-acetyllactosaminide 3-alpha-galactosyltransferase: GGTA1.
* IV3Gala-nLc4-Cer <=> Type II B antigen. GDP-L-fucose + IV3Gala-nLc4-Cer <=> GDP + Type II B antigen (R06027, EC 2.4.1.-). Catalysed by galactoside 2-L-fucosyltransferase 1/2: FUT2, FUT1.
* Paragloboside <=> IV2Fuc-nLc4Cer. GDP-L-fucose + Paragloboside <=> GDP + IV2Fuc-nLc4Cer (R06024, EC 2.4.1.69). Catalysed by galactoside 2-L-fucosyltransferase 1/2: FUT2, FUT1.
* IV2Fuc-nLc4Cer <=> Type II B antigen. UDP-D-galactose + IV2Fuc-nLc4Cer <=> UDP + Type II B antigen (R06029, EC 2.4.1.37). Catalysed by histo-blood group ABO system transferase: 105711513, ABO.
* IV2Fuc-nLc4Cer <=> III3,IV2Fuc-nLc4Cer. GDP-L-fucose + IV2Fuc-nLc4Cer <=> GDP + III3,IV2Fuc-nLc4Cer (R06095, EC 2.4.1.152, 2.4.1.65). Catalysed by 4-galactosyl-N-acetylglucosaminide 3-alpha-L-fucosyltransferase: FUT9 (105711493); galactoside alpha-1,3-fucosyltransferase 5: 135276672.
* Paragloboside <=> III3Fuc-nLc4Cer. GDP-L-fucose + Paragloboside <=> GDP + III3Fuc-nLc4Cer (R06025, EC 2.4.1.152, 2.4.1.65). Catalysed by 4-galactosyl-N-acetylglucosaminide 3-alpha-L-fucosyltransferase: FUT9; galactoside alpha-1,3-fucosyltransferase 5: 135276672.
* Paragloboside <=> IV4Gala-nLc4-Cer. UDP-D-galactose + Paragloboside <=> UDP + IV4Gala-nLc4-Cer (R11375, EC 2.4.1.228). Catalysed by lactosylceramide 4-alpha-galactosyltransferase: A4GALT.
* Paragloboside <=> PX2. UDP-N-acetyl-D-galactosamine + Paragloboside <=> UDP + PX2 (R11378, EC 2.4.1.79). Catalysed by galactosylgalactosylglucosylceramide beta-D-acetylgalactosaminyltransferase: B3GALNT1.
* L-Fucose <=> L-Fucono-1,5-lactone. L-Fucose + NAD+ <=> L-Fucono-1,5-lactone + NADH + H+ (R08926, EC 1.1.1.122). Catalysed by D-threo-aldose 1-dehydrogenase: HSD17B14.
* Dolichyl diphosphate <=> Dolichyl phosphate. Dolichyl diphosphate + H2O <=> Dolichyl phosphate + Orthophosphate (R01004, EC 3.6.1.43). Catalysed by dolichyldiphosphatase: DOLPP1 (105721130).
* Peptide <=> L-Proline. Peptide + H2O <=> L-Proline + Peptide (R00135, EC 3.4.11.5). Catalysed by cytosol aminopeptidase: LAP3.
* Pyridoxal <=> Pyridoxal phosphate. Pyridoxal phosphate + H2O <=> Pyridoxal + Orthophosphate (R00173, EC 3.1.3.74). Catalysed by pyridoxal phosphate phosphatase PHOSPHO2: 105716547, PHOSPHO2.
* P1,P3-Bis(5'-adenosyl) triphosphate <=> ADP. P1,P3-Bis(5'-adenosyl) triphosphate + H2O <=> ADP + AMP (R00187, EC 3.6.1.29). Catalysed by bis(5'-adenosyl)-triphosphatase: FHIT (105724325); ectonucleotide pyrophosphatase/phosphodiesterase family member 4: ENPP4 (105714696).
* 4-Hydroxy-2-oxoglutarate <=> Glyoxylate. 4-Hydroxy-2-oxoglutarate <=> Pyruvate + Glyoxylate (R00470, EC 4.1.3.16). Catalysed by 4-hydroxy-2-oxoglutarate aldolase: HOGA1.
* L-Asparagine <=> L-Aspartate. L-Asparagine + H2O <=> L-Aspartate + Ammonia (R00485, EC 3.5.1.1). Catalysed by L-asparaginase / beta-aspartyl-peptidase: 105718547.
* L-Asparagine <=> L-Aspartate. ATP + L-Aspartate + L-Glutamine + H2O <=> AMP + Diphosphate + L-Asparagine + L-Glutamate (R00578, EC 6.3.5.4). Catalysed by asparagine synthase (glutamine-hydrolysing): 105713249, ASNS (105716185).
* ITP <=> IDP. ITP + H2O <=> IDP + Orthophosphate (R00719, EC 3.6.1.5). Catalysed by apyrase: ENTPD1, ENTPD8, ENTPD3.
* IDP <=> IMP. IDP + H2O <=> IMP + Orthophosphate (R00961, EC 3.6.1.5, 3.6.1.6, 3.6.1.64). Catalysed by apyrase: ENTPD1, ENTPD8, ENTPD3; ectonucleoside triphosphate diphosphohydrolase 5/6: ENTPD5, ENTPD6; soluble calcium-activated nucleotidase 1: CANT1; ectonucleoside triphosphate diphosphohydrolase 4: ENTPD4; U8 snoRNA-decapping enzyme: 105716528.
* ITP <=> IMP. ITP + H2O <=> IMP + Diphosphate (R00720, EC 3.6.1.66). Catalysed by XTP/dITP diphosphohydrolase: ITPA.
* ITP <=> IDP. ATP + IDP <=> ADP + ITP (R00722, EC 2.7.4.6). Catalysed by nucleoside-diphosphate kinase: 105707911, NME3, NME7, 105718623, 105723042, 105724749, 105724750, NME4, NME6, 105733361, 110567725, 135269100, 135269102; adenylate/nucleoside-diphosphate kinase: AK9.
* Ethanol <=> Acetaldehyde. Ethanol + NADP+ <=> Acetaldehyde + NADPH + H+ (R00746, EC 1.1.1.2). Catalysed by alcohol dehydrogenase (NADP+): AKR1A1.
* Ethanol <=> Acetaldehyde. Ethanol + NAD+ <=> Acetaldehyde + NADH + H+ (R00754, EC 1.1.1.1). Catalysed by S-(hydroxymethyl)glutathione dehydrogenase / alcohol dehydrogenase: ADH5; alcohol dehydrogenase 1/7: 105717539, 105717540, 105717541, 110567003; alcohol dehydrogenase 6: 105732622; alcohol dehydrogenase 4: 105732627.
* D-Sorbitol <=> D-Fructose. D-Sorbitol + NAD+ <=> D-Fructose + NADH + H+ (R00875, EC 1.1.1.14). Catalysed by L-iditol 2-dehydrogenase: SORD.
* beta-Alanyl-L-arginine <=> beta-Alanine. ATP + L-Arginine + beta-Alanine <=> ADP + Orthophosphate + beta-Alanyl-L-arginine (R00912, EC 6.3.2.11). Catalysed by carnosine synthase: CARNS1.
* P1,P4-Bis(5'-uridyl) tetraphosphate <=> UTP. P1,P4-Bis(5'-uridyl) tetraphosphate + H2O <=> UTP + UMP (R00969, EC 3.6.1.17). Catalysed by bis(5'-nucleosidyl)-tetraphosphatase: NUDT2.
* Dolichyl phosphate D-mannose <=> GDP-mannose + Dolichyl phosphate. GDP-mannose + Dolichyl phosphate <=> GDP + Dolichyl phosphate D-mannose (R01009, EC 2.4.1.83). Catalysed by dolichol-phosphate mannosyltransferase: DPM1 (105727519); dolichol phosphate-mannose biosynthesis regulatory protein: DPM2; dolichol-phosphate mannosyltransferase subunit 3: DPM3 (105733722).
* D-Ribose <=> D-Ribose 5-phosphate. ATP + D-Ribose <=> ADP + D-Ribose 5-phosphate (R01051, EC 2.7.1.15). Catalysed by ribokinase: RBKS (105733127).
* ADP-ribose <=> D-Ribose 5-phosphate. ADP-ribose + H2O <=> AMP + D-Ribose 5-phosphate (R01054, EC 3.6.1.13, 3.6.1.53). Catalysed by manganese-dependent ADP-ribose/CDP-alcohol diphosphatase: ADPRM (105717712); ADP-ribose diphosphatase / 8-oxo-dGDP phosphatase / ADP-D-ribose pyrophosphorylase: NUDT5 (105710906), 105713501; ADP-ribose diphosphatase: NUDT9 (105706984).
* Histamine <=> L-Histidine. L-Histidine <=> Histamine + CO2 (R01167, EC 4.1.1.22). Catalysed by histidine decarboxylase: HDC (105710127).
* P1,P4-Bis(5'-guanosyl) tetraphosphate <=> GTP. P1,P4-Bis(5'-guanosyl) tetraphosphate + H2O <=> GTP + GMP (R01232, EC 3.6.1.17). Catalysed by bis(5'-nucleosidyl)-tetraphosphatase: NUDT2.
* 2-Oxosuccinamate <=> Oxaloacetate. 2-Oxosuccinamate + H2O <=> Oxaloacetate + Ammonia (R00348, EC 3.5.1.3). Catalysed by omega-amidase: NIT2.
* Acyl-[acyl-carrier protein] <=> trans-2,3-Dehydroacyl-[acyl-carrier protein]. Acyl-[acyl-carrier protein] + NADP+ <=> trans-2,3-Dehydroacyl-[acyl-carrier protein] + NADPH + H+ (R01404, EC 1.3.1.-). Catalysed by fatty acid synthase, animal type: FASN; mitochondrial enoyl-[acyl-carrier protein] reductase / trans-2-enoyl-CoA reductase: MECR.
* D-Xylose <=> D-Xylonolactone. D-Xylose + NADP+ <=> D-Xylonolactone + NADPH + H+ (R01430, EC 1.1.1.179). Catalysed by dihydrodiol dehydrogenase / D-xylose 1-dehydrogenase (NADP): DHDH (105722718).
* D-Xylose <=> Xylitol. Xylitol + NADP+ <=> D-Xylose + NADPH + H+ (R01431, EC 1.1.1.21). Catalysed by aldehyde reductase: AKR1B10, AKR1B1.
* Cob(I)alamin <=> Cobamide coenzyme. ATP + Cob(I)alamin <=> Triphosphate + Cobamide coenzyme (R01492, EC 2.5.1.17). Catalysed by cob(I)alamin adenosyltransferase: MMAB.
* Deoxycytidine <=> dCMP. dCMP + H2O <=> Deoxycytidine + Orthophosphate (R01664, EC 3.1.3.5, 3.1.3.89). Catalysed by 5'-nucleotidase: NT5C1B; 5'-deoxynucleotidase: HDDC2; 5'-nucleotidase: NT5E.
* Deoxycytidine <=> dCMP. ATP + Deoxycytidine <=> ADP + dCMP (R01666, EC 2.7.1.74). Catalysed by deoxycitidine/deoxyadenosine/deoxyguanosine kinase: DCK.
* Butanoic acid <=> Butanoyl-CoA. ATP + Butanoic acid + CoA <=> AMP + Diphosphate + Butanoyl-CoA (R01176, EC 6.2.1.2). Catalysed by medium-chain acyl-CoA synthetase: ACSM6 (105708241), 105725570, 105725572, ACSM3 (105725577), ACSM4 (105731146).
* Pyridoxal <=> 4-Pyridoxate. Pyridoxal + Oxygen + H2O <=> 4-Pyridoxate + Hydrogen peroxide (R01709, EC 1.2.3.1). Catalysed by aldehyde oxidase: 105731457, 135273577.
* Pyridoxal <=> Pyridoxamine. Pyridoxamine + H2O + Oxygen <=> Pyridoxal + Ammonia + Hydrogen peroxide (R01710, EC 1.4.3.5). Catalysed by pyridoxamine 5'-phosphate oxidase: PNPO.
* Pyridoxal <=> Pyridoxine. Pyridoxine + Oxygen <=> Pyridoxal + Hydrogen peroxide (R01711, EC 1.4.3.5). Catalysed by pyridoxamine 5'-phosphate oxidase: PNPO.
* (R)-S-Lactoylglutathione <=> (R)-Lactate. (R)-S-Lactoylglutathione + H2O <=> Glutathione + (R)-Lactate (R01736, EC 3.1.2.6). Catalysed by hydroxyacylglutathione hydrolase: HAGH (105709796).
* D-Sorbitol <=> alpha-D-Glucose. D-Sorbitol + NADP+ <=> alpha-D-Glucose + NADPH + H+ (R01787, EC 1.1.1.21). Catalysed by aldehyde reductase: AKR1B10, AKR1B1.
* Sedoheptulose <=> Sedoheptulose 7-phosphate. ATP + Sedoheptulose <=> ADP + Sedoheptulose 7-phosphate (R01844, EC 2.7.1.14). Catalysed by sedoheptulokinase: SHPK (105714399).
* D-Glucosamine <=> D-Glucosamine 6-phosphate. ATP + D-Glucosamine <=> ADP + D-Glucosamine 6-phosphate (R01961, EC 2.7.1.1). Catalysed by hexokinase: HK3, HK1, HKDC1, HK2.
* Histamine <=> Imidazole-4-acetaldehyde. Histamine + Oxygen + H2O <=> Imidazole-4-acetaldehyde + Ammonia + Hydrogen peroxide (R02150, EC 1.4.3.22). Catalysed by diamine oxidase: AOC1.
* Imidazole-4-acetaldehyde <=> Imidazole-4-acetate. Imidazole-4-acetaldehyde + NAD+ + H2O <=> Imidazole-4-acetate + NADH + H+ (R04065, EC 1.2.1.3). Catalysed by aldehyde dehydrogenase (NAD+): ALDH2, ALDH3A2, ALDH1B1; aldehyde dehydrogenase family 9 member A1: ALDH9A1; aldehyde dehydrogenase family 7 member A1: 105712290, ALDH7A1.
* Histamine <=> N-Methylhistamine. S-Adenosyl-L-methionine + Histamine <=> S-Adenosyl-L-homocysteine + N-Methylhistamine (R02155, EC 2.1.1.8). Catalysed by histamine N-methyltransferase: HNMT (105723646).
* N-Methylhistamine <=> Methylimidazole acetaldehyde. N-Methylhistamine + H2O + Oxygen <=> Methylimidazole acetaldehyde + Ammonia + Hydrogen peroxide (R04674, EC 1.4.3.22, 1.4.3.4). Catalysed by monoamine oxidase: MAOA, MAOB; diamine oxidase: AOC1.
* Methylimidazole acetaldehyde <=> Methylimidazoleacetic acid. Methylimidazole acetaldehyde + NAD+ + H2O <=> Methylimidazoleacetic acid + NADH + H+ (R04996, EC 1.2.1.5). Catalysed by aldehyde dehydrogenase (NAD(P)+): ALDH3B2, ALDH3B1, ALDH3A1.
* 5alpha-Pregnane-3,20-dione <=> Progesterone. 5alpha-Pregnane-3,20-dione + NADP+ <=> Progesterone + NADPH + H+ (R02208, EC 1.3.1.22). Catalysed by 3-oxo-5-alpha-steroid 4-dehydrogenase 1: SRD5A1; 3-oxo-5-alpha-steroid 4-dehydrogenase 2: SRD5A2; 3-oxo-5-alpha-steroid 4-dehydrogenase 3 / polyprenol reductase: SRD5A3.
* Prostaglandin H2 <=> Prostaglandin G2. Prostaglandin H2 + Acceptor + H2O <=> Prostaglandin G2 + Reduced acceptor (R00073, EC 1.14.99.1). Catalysed by prostaglandin-endoperoxide synthase 1: PTGS1 (105721233); prostaglandin-endoperoxide synthase 2: PTGS2 (105711770).
* Prostaglandin G2 <=> Arachidonate. Arachidonate + 2 Oxygen <=> Prostaglandin G2 (R01590, EC 1.14.99.1). Catalysed by prostaglandin-endoperoxide synthase 1: PTGS1; prostaglandin-endoperoxide synthase 2: PTGS2.
* Arachidonate <=> Phosphatidylcholine. Phosphatidylcholine + H2O <=> 1-Acyl-sn-glycero-3-phosphocholine + Arachidonate (R01317, EC 3.1.1.4). Catalysed by secretory phospholipase A2: PLA2G12A, PLA2G2F, PLA2G2A, PLA2G5, PLA2G2E, PLA2G2D, 105717841, PLA2G12B, PLA2G1B, PLA2G3; phospholipase B1, membrane-associated: PLB1; cytosolic phospholipase A2: PLA2G4F, PLA2G4A, PLA2G4D, PLA2G4E, PLA2G4B; calcium-independent phospholipase A2: PLA2G6; HRAS-like suppressor 3: PLAAT2, PLAAT3.
* Arachidonate <=> 12(S)-HPETE. Arachidonate + Oxygen <=> 12(S)-HPETE (R01596, EC 1.13.11.31). Catalysed by arachidonate 12-lipoxygenase: ALOX12 (105720758).
* 12(S)-HPETE <=> Hepoxilin A3 (R07039, EC 5.4.4.7). Catalysed by hydroperoxy icosatetraenoate dehydratase/isomerase: ALOXE3 (105720825).
* 12(S)-HPETE <=> Hepoxilin B3 (R07040, EC 5.4.4.7). Catalysed by hydroperoxy icosatetraenoate dehydratase/isomerase: ALOXE3.
* Arachidonate <=> 12(R)-HPETE. Arachidonate + Oxygen <=> 12(R)-HPETE (R07038, EC 1.13.11.-). Catalysed by arachidonate 12-lipoxygenase (R-type): ALOX12B (105720826).
* Arachidonate <=> 14,15-EET. Arachidonate + Oxygen + NADPH + H+ <=> 14,15-EET + NADP+ + H2O (R07048, EC 1.14.14.1, 1.14.14.-). Catalysed by cytochrome P450 family 2 subfamily C: CYP2C76; cytochrome P450 family 2 subfamily J: CYP2J2 (105710194); cytochrome P450 family 2 subfamily B6: CYP2B6; cytochrome P450 family 2 subfamily C8: CYP2C8.
* 14,15-EET <=> 14,15-DHET. 14,15-EET + H2O <=> 14,15-DHET (R07108, EC 3.3.2.10). Catalysed by soluble epoxide hydrolase / lipid-phosphate phosphatase: EPHX2.
* Arachidonate <=> 11,12-EET. Arachidonate + Oxygen + NADPH + H+ <=> 11,12-EET + NADP+ + H2O (R07050, EC 1.14.14.1, 1.14.14.-). Catalysed by cytochrome P450 family 2 subfamily C: CYP2C76; cytochrome P450 family 2 subfamily J: CYP2J2; cytochrome P450 family 2 subfamily B6: CYP2B6; cytochrome P450 family 2 subfamily C8: CYP2C8.
* 11,12-EET <=> 11,12-DHET. 11,12-EET + H2O <=> 11,12-DHET (R07109, EC 3.3.2.10). Catalysed by soluble epoxide hydrolase / lipid-phosphate phosphatase: EPHX2.
* Arachidonate <=> 8,9-EET. Arachidonate + Oxygen + NADPH + H+ <=> 8,9-EET + NADP+ + H2O (R07051, EC 1.14.14.1, 1.14.14.-). Catalysed by cytochrome P450 family 2 subfamily C: CYP2C76; cytochrome P450 family 2 subfamily J: CYP2J2; cytochrome P450 family 2 subfamily B6: CYP2B6.
* 8,9-EET <=> 8,9-DHET. 8,9-EET + H2O <=> 8,9-DHET (R07110, EC 3.3.2.10). Catalysed by soluble epoxide hydrolase / lipid-phosphate phosphatase: EPHX2.
* Arachidonate <=> 5,6-EET. Arachidonate + Oxygen + NADPH + H+ <=> 5,6-EET + NADP+ + H2O (R07052, EC 1.14.14.1, 1.14.14.-). Catalysed by cytochrome P450 family 2 subfamily C: CYP2C76; cytochrome P450 family 2 subfamily J: CYP2J2; cytochrome P450 family 2 subfamily B6: CYP2B6.
* 5,6-EET <=> 5,6-DHET. 5,6-EET + H2O <=> 5,6-DHET (R07111, EC 3.3.2.10). Catalysed by soluble epoxide hydrolase / lipid-phosphate phosphatase: EPHX2.
* Arachidonate <=> 8(S)-HPETE. Arachidonate + Oxygen <=> 8(S)-HPETE (R07053, EC 1.13.11.-). Catalysed by arachidonate 15-lipoxygenase (second type) / 8-lipoxygenase (S-type): ALOX15B (105720823).
* Prostaglandin H2 <=> Prostaglandin I2 (R02267, EC 5.3.99.4). Catalysed by prostacyclin synthase: PTGIS (105727376).
* Prostaglandin D2 <=> Prostaglandin H2. Prostaglandin H2 <=> Prostaglandin D2 (R02266, EC 5.3.99.2). Catalysed by prostaglandin-H2 D-isomerase: PTGDS (105712244); prostaglandin-H2 D-isomerase / glutathione transferase: HPGDS.
* Thromboxane A2 <=> Prostaglandin H2. Prostaglandin H2 <=> Thromboxane A2 (R02268, EC 5.3.99.5). Catalysed by thromboxane-A synthase: TBXAS1 (105713736).
* Nicotinamide-beta-riboside <=> Nicotinamide. Nicotinamide-beta-riboside + Orthophosphate <=> Nicotinamide + alpha-D-Ribose 1-phosphate (R02294, EC 2.4.2.1). Catalysed by purine-nucleoside phosphorylase: PNP.
* Nicotinamide-beta-riboside <=> Nicotinamide D-ribonucleotide. Nicotinamide D-ribonucleotide + H2O <=> Nicotinamide-beta-riboside + Orthophosphate (R02323, EC 3.1.3.5). Catalysed by 5'-nucleotidase: NT5C1B; 5'-nucleotidase: NT5E.
* Nicotinamide D-ribonucleotide <=> NAD+. NAD+ + H2O <=> AMP + Nicotinamide D-ribonucleotide (R00103, EC 3.6.1.22, 3.6.1.9). Catalysed by ectonucleotide pyrophosphatase/phosphodiesterase family member 1/3: ENPP3, ENPP1; NAD+ diphosphatase: NUDT12, NUDT13.
* Nicotinamide D-ribonucleotide <=> NAD+. ATP + Nicotinamide D-ribonucleotide <=> Diphosphate + NAD+ (R00137, EC 2.7.7.1, 2.7.7.18). Catalysed by nicotinamide mononucleotide adenylyltransferase: NMNAT2, NMNAT3, NMNAT1.
* Nicotinamide D-ribonucleotide <=> Nicotinamide. Nicotinamide D-ribonucleotide + Diphosphate <=> Nicotinamide + 5-Phospho-alpha-D-ribose 1-diphosphate (R01271, EC 2.4.2.12). Catalysed by nicotinamide phosphoribosyltransferase: NAMPT (105720296).
* Nicotinamide-beta-riboside <=> Nicotinamide D-ribonucleotide. ATP + Nicotinamide-beta-riboside <=> ADP + Nicotinamide D-ribonucleotide (R02324, EC 2.7.1.22). Catalysed by nicotinamide/nicotinate riboside kinase: NMRK2, NMRK1.
* Bilirubin <=> Bilirubin beta-diglucuronide. 2 UDP-glucuronate + Bilirubin <=> 2 UDP + Bilirubin beta-diglucuronide (R02389, EC 2.4.1.17). Catalysed by glucuronosyltransferase: 105731571, 105731572, 105731574, 110569498, 135270973.
* Bilirubin <=> Biliverdin. Bilirubin + NAD+ <=> Biliverdin + NADH + H+ (R02391, EC 1.3.1.24). Catalysed by biliverdin reductase: BLVRA (105731517); biliverdin reductase / flavin reductase: BLVRB (105723427).
* Bilirubin <=> Biliverdin. Bilirubin + NADP+ <=> Biliverdin + NADPH + H+ (R02393, EC 1.3.1.24). Catalysed by biliverdin reductase: BLVRA; biliverdin reductase / flavin reductase: BLVRB.
* Cysteamine <=> Hypotaurine. Cysteamine + Oxygen <=> Hypotaurine (R02467, EC 1.13.11.19). Catalysed by cysteamine dioxygenase: ADO (105712632).
* Deoxycytidine <=> Deoxyuridine. Deoxycytidine + H2O <=> Deoxyuridine + Ammonia (R02485, EC 3.5.4.5). Catalysed by cytidine deaminase: CDA.
